De Novo Triacylglycerol Biosynthesis TG(20:0/20:3(8Z,11Z,14Z)/22:0) (SMP0091522, PW092543)

Organism: Rattus norvegicus
Category: Metabolic

Summary:
A triglyceride (TG, triacylglycerol, TAG, or triacylglyceride) is an ester derived from glycerol and three fatty acids. Triglycerides are the main constituents of body fat in humans and other animals, as well as vegetable fat. They are also present in the blood to enable the bidirectional transference of adipose fat and blood glucose from the liver, and are a major component of human skin oils (Wikipedia). De novo biosynthesis of triglycerides is also known as the phosphatidic acid pathway, and it is mainly associated with the liver and adipose tissue. All membrane-localized enzymes are coloured dark green in the image. First, dihydroxyacetone phosphate (or glycerone phosphate) from glycolysis is used by the cytosolic enzyme glycerol-3-phosphate dehydrogenase [NAD(+)] to synthesize sn-glycerol 3-phosphate. Second, the mitochondrial outer membrane enzyme glycerol-3-phosphate acyltransferase esterifies an acyl-group to the sn-1 position of sn-glycerol 3-phosphate to form 1-acyl-sn-glycerol 3-phosphate (lysophosphatidic acid or LPA). The next three steps are localized to the endoplasmic reticulum membrane. The enzyme 1-acyl-sn-glycerol-3-phosphate acyltransferase converts LPA into phosphatidic acid (1,2-diacyl-sn-glycerol 3-phosphate) by esterifying an acyl-group to the sn-2 position of the glycerol backbone. Next, magnesium-dependent phosphatidate phosphatase catalyzes the conversion of phosphatidic acid into diacylglycerol. Last, the enzyme diacylglycerol O-acyltransferase synthesizes triacylglycerol from diacylglycerol and a fatty acyl-CoA.

Steps:
1. NADH + Dihydroxyacetone phosphate + Hydrogen Ion => NAD + Glycerol 3-phosphate; catalysed by Glycerol-3-phosphate dehydrogenase [NAD(+)], cytoplasmic (Gpd1l)
2. Eicosanoyl-CoA + Glycerol 3-phosphate => Coenzyme A + LPA(20:0/0:0); catalysed by Glycerol-3-phosphate acyltransferase 2, mitochondrial (Gpat2)
3. Transport: LPA(20:0/0:0) [Mitochondrial Outer Membrane] => LPA(20:0/0:0) [Endoplasmic Reticulum Membrane]
4. LPA(20:0/0:0) + Dihomo-gamma-Linolenoyl-CoA => Coenzyme A + PA(20:0/20:3(8Z,11Z,14Z)); catalysed by 1-acylglycerol-3-phosphate O-acyltransferase 1
5. Water + PA(20:0/20:3(8Z,11Z,14Z)) => DG(20:0/20:3(8Z,11Z,14Z)/0:0) + Phosphate; catalysed by Lipin 2
6. DG(20:0/20:3(8Z,11Z,14Z)/0:0) + Docosanoyl-CoA => Coenzyme A + TG(20:0/20:3(8Z,11Z,14Z)/22:0); catalysed by Diacylglycerol O-acyltransferase (Dgat1)

Linked pathways:
Glycolysis via Dihydroxyacetone phosphate

Proteins:
Glycerol-3-phosphate dehydrogenase [NAD(+)] (Gpd1l, D3ZAP9); Glycerol-3-phosphate acyltransferase 2, mitochondrial (Gpat2, D3ZI76); 1-acylglycerol-3-phosphate O-acyltransferase 1; Lipin 2; Diacylglycerol O-acyltransferase 1 (Dgat1, Q9ERM3)

Metabolites:
Coenzyme A; DG(20:0/20:3(8Z,11Z,14Z)/0:0); Dihomo-gamma-Linolenoyl-CoA; Dihydroxyacetone phosphate; Docosanoyl-CoA; Eicosanoyl-CoA; Glycerol 3-phosphate; Hydrogen Ion; LPA(20:0/0:0); NAD; NADH; PA(20:0/20:3(8Z,11Z,14Z)); Phosphate; TG(20:0/20:3(8Z,11Z,14Z)/22:0); Water